Pathway: Teichoic acid biosynthesis - Methylomonas sp. LL1
KEGG pathway mell00552
Organism: Methylomonas sp. LL1 (Prokaryotes > Bacteria > other Gammaproteobacteria > Methylomonas)
Projected from a reference pathway through KEGG orthologs, so not all of it need apply to this organism.
Class: Metabolism > Glycan biosynthesis and metabolism

[Reactions]
* di-trans,poly-cis-Undecaprenyl diphosphate => di-trans,poly-cis-Undecaprenyl phosphate. di-trans,poly-cis-Undecaprenyl diphosphate + H2O <=> di-trans,poly-cis-Undecaprenyl phosphate + Orthophosphate (R05627, EC 3.6.1.27). Catalysed by undecaprenyl-diphosphatase: IVG45_18620; undecaprenyl-diphosphatase: IVG45_05105.
* UDP-N-acetyl-D-glucosamine + di-trans,poly-cis-Undecaprenyl phosphate => N-Acetyl-alpha-D-glucosaminyl-diphospho-ditrans,octacis-undecaprenol. UDP-N-acetyl-D-glucosamine + di-trans,poly-cis-Undecaprenyl phosphate <=> N-Acetyl-alpha-D-glucosaminyl-diphospho-ditrans,octacis-undecaprenol + UMP (R12859, EC 2.7.8.33). Catalysed by UDP-GlcNAc:undecaprenyl-phosphate/decaprenyl-phosphate GlcNAc-1-phosphate transferase: IVG45_18145.
